# Taurine and hypotaurine metabolism - Klebsiella pneumoniae 30684/NJST258_2
KEGG pathway kps00430
Organism: Klebsiella pneumoniae 30684/NJST258_2 (Prokaryotes > Bacteria > Enterobacteria > Klebsiella)
Projected from a reference pathway through KEGG orthologs, so not all of it need apply to this organism.
Class: Metabolism > Metabolism of other amino acids

## Phosphate acetyltransferase-acetate kinase pathway, acetyl-CoA => acetate (module M00579, complete in this genome)
(1) Acetyl-CoA <=> Acetyl phosphate. Acetyl-CoA + Orthophosphate <=> CoA + Acetyl phosphate (R00230, EC 2.3.1.8). Catalysed by phosphate acetyltransferase: KPNJ2_01622.
(2) Acetyl phosphate <=> Acetate. ATP + Acetate <=> ADP + Acetyl phosphate (R00315, EC 2.7.2.1). Catalysed by acetate kinase: KPNJ2_01623.

## Further reactions
- Taurine => 5-L-Glutamyl-taurine. (5-L-Glutamyl)-peptide + Taurine <=> Peptide + 5-L-Glutamyl-taurine (R01687, EC 2.3.2.2). Catalysed by gamma-glutamyltranspeptidase / glutathione hydrolase: KPNJ2_00323.
- Taurine => Aminoacetaldehyde + Sulfite. Taurine + 2-Oxoglutarate + Oxygen <=> Sulfite + Aminoacetaldehyde + Succinate + CO2 (R05320, EC 1.14.11.17). Catalysed by taurine dioxygenase: KPNJ2_04338.

## Modules complete in this genome
- Phosphate acetyltransferase-acetate kinase pathway, acetyl-CoA => acetate (M00579)
